One subsystem of TBhypo3815 (celawson87/reverseEcology), a genome-scale metabolic model of an organism or community that the file does not name: 14 reactions and 19 genes.
The model file names no subsystems; reactions are grouped by the subsystem or pathway that their identifiers have in BiGG, VMH, KEGG or MetaCyc, so a group may be only a fragment of its pathway.

1. 2-Phospho-D-glycerate hydro-lyase, EC 4.2.1.11
   2-Phospho-D-glycerate ⇌ H2O + Phosphoenolpyruvate  (cytosol)
   Genes: TBhypo3815_CDS_4825

2. ATP:pyruvate O2-phosphotransferase, EC 2.7.1.40
   ATP + Pyruvate ⇌ ADP + Phosphoenolpyruvate  (cytosol)
   Genes: TBhypo3815_CDS_2666

3. Arbutin 6-phosphate glucohydrolase, EC 3.2.1.86
   H2O + Arbutin-6P → Quinol + beta-D-Glucose 6-phosphate  (cytosol)
   Genes: TBhypo3815_CDS_4553

4. beta-D-Glucose 6-phosphate ketol-isomerase, EC 5.3.1.9
   beta-D-Glucose 6-phosphate ⇌ D-fructose-6-phosphate  (cytosol)
   Genes: TBhypo3815_CDS_3752 or (TBhypo3815_CDS_2949 or TBhypo3815_CDS_3401)

5. ATP:D-glucose 6-phosphotransferase, EC 2.7.1.1, 2.7.1.2
   ATP + beta-D-Glucose ⇌ ADP + beta-D-Glucose 6-phosphate  (cytosol)
   Genes: TBhypo3815_CDS_4554

6. alpha-D-Glucose 6-phosphate ketol-isomerase, EC 5.1.3.15, 5.3.1.9
   D-glucose-6-phosphate ⇌ beta-D-Glucose 6-phosphate  (cytosol)
   Genes: TBhypo3815_CDS_2949 or TBhypo3815_CDS_3401

7. D-Glyceraldehyde-3-phosphate:NAD+ oxidoreductase(phosphorylating), EC 1.2.1.12, 1.2.1.59
   NAD + Phosphate + Glyceraldehyde3-phosphate ⇌ NADH + 1,3-Bisphospho-D-glycerate  (cytosol)
   Genes: TBhypo3815_CDS_2620

8. ATP:3-phospho-D-glycerate 1-phosphotransferase, EC 2.7.2.3
   ATP + H+ + 3-Phosphoglycerate ⇌ ADP + 1,3-Bisphospho-D-glycerate  (cytosol)
   Genes: TBhypo3815_CDS_2621

9. Ethanol:NAD+ oxidoreductase, EC 1.1.1.1, 1.1.1.71
   NAD + Ethanol ⇌ NADH + H+ + Acetaldehyde  (cytosol)
   Genes: TBhypo3815_CDS_3603 or TBhypo3815_CDS_4168 or TBhypo3815_CDS_4443

10. Acetaldehyde:NAD+ oxidoreductase, EC 1.2.1.3, 1.2.1.5
   H2O + NAD + Acetaldehyde → NADH + Acetate + 2 H+  (cytosol)
   Genes: TBhypo3815_CDS_2773 or TBhypo3815_CDS_2774 or TBhypo3815_CDS_2657

11. Acetate:CoA ligase (AMP-forming), EC 6.2.1.1
   ATP + CoA + Acetate + H+ ⇌ PPi + AMP + Acetyl-CoA  (cytosol)
   Genes: TBhypo3815_CDS_2818

12. Salicin 6-phosphate glucohydrolase, EC 3.2.1.86
   H2O + Salicin-6P → beta-D-Glucose 6-phosphate + Saligenin  (cytosol)
   Genes: TBhypo3815_CDS_4553

13. 2-Phospho-D-glycerate 2,3-phosphomutase, EC 5.4.2.1, 5.4.2.11, 5.4.2.12
   2-Phospho-D-glycerate ⇌ 3-Phosphoglycerate  (cytosol)
   Genes: TBhypo3815_CDS_2622

14. ATP:oxaloacetate carboxy-lyase (transphosphorylating), EC 4.1.1.49
   ATP + Oxaloacetate + H+ → ADP + CO2 + Phosphoenolpyruvate  (cytosol)
   Genes: TBhypo3815_CDS_4547 or TBhypo3815_CDS_3659

Subsystem: Glycolysis / Gluconeogenesis